One subsystem of Clostridium_sp_M62 (aitorres2/Analysis-of-Metabolic-Interactions-in-a-Synthetic-Consortium-Including-Butyrogenic-Gut-Microbes), a genome-scale metabolic model of an organism or community that the file does not name: 16 reactions and 5 genes.

reaction | equation | compartment | EC | gene rule | PMID
L-Leucine:2-oxoglutarate aminotransferase | 2-Oxoglutarate + L-Leucine <=> L-Glutamate + 4MOP | cytosol | 2.6.1.42 | contig_7_35674_34619 | -
L-Valine:2-oxoglutarate aminotransferase | 2-Oxoglutarate + L-Valine <=> L-Glutamate + 3-Methyl-2-oxobutanoate | cytosol | 2.6.1.42 | contig_7_35674_34619 | -
L-Isoleucine:2-oxoglutarate aminotransferase | 2-Oxoglutarate + L-Isoleucine <=> L-Glutamate + 3MOP | cytosol | 2.6.1.42 | contig_7_35674_34619 | -
2,3-Dihydroxy-3-methylbutanoate hydro-lyase | 2,3-Dihydroxy-isovalerate => H2O + 3-Methyl-2-oxobutanoate | cytosol | 4.2.1.9 | contig_12_41137_39467 | -
(R)-2-Methylmalate hydro-lyase | D-Citramalate <=> H2O + Citraconate | cytosol | 4.2.1.35 | contig_25_30522_29614 | -
(R)-2,3-Dihydroxy-3-methylbutanoate hydro-lyase | (2R)-2,3-dihydroxy-3-methylbutanoate => H2O + 3-Methyl-2-oxobutanoate | cytosol | 4.2.1.9 | contig_12_41137_39467 | -
pyruvate:pyruvate acetaldehydetransferase (decarboxylating) | H+ + 2 Pyruvate => CO2 + ALCTT | cytosol | 2.2.1.6, 4.1.3.18 | contig_12_39435_37777 | -
2-Acetolactate pyruvate-lyase (carboxylating) | ALCTT + TPP <=> Pyruvate + 2-Hydroxyethyl-ThPP | cytosol | 2.2.1.6, 4.1.3.18 | contig_12_39435_37777 | -
pyruvate:thiamin diphosphate acetaldehydetransferase (decarboxylating) | H+ + Pyruvate + TPP => CO2 + 2-Hydroxyethyl-ThPP | cytosol | 2.2.1.6, 4.1.3.18 | contig_12_39435_37777 | -
(S)-2-Aceto-2-hydroxybutanoate pyruvate-lyase (carboxylating) | 2-Hydroxyethyl-ThPP + 2-Oxobutyrate <=> TPP + 2-Aceto-2-hydroxybutanoate | cytosol | 2.2.1.6, 4.1.3.18 | contig_12_39435_37777 | -
(S)-2-Acetolactate pyruvate-lyase (carboxylating) | TPP + (2S)-2-hydroxy-2-methyl-3-oxobutanoate <=> Pyruvate + 2-Hydroxyethyl-ThPP | cytosol | 2.2.1.6, 4.1.3.18 | contig_12_39435_37777 | -
pyruvate:2-oxobutanoate acetaldehydetransferase (decarboxylating) | H+ + Pyruvate + 2-Oxobutyrate => CO2 + 2-Aceto-2-hydroxybutanoate | cytosol | 2.2.1.6, 4.1.3.18 | contig_12_39435_37777 | -
ketol-acid reductoisomerase (2-Acetolactate) | H+ + NADPH + 2-Aceto-2-hydroxybutanoate <=> NADP + 2,3-Dihydroxy-3-methylvalerate | cytosol | 1.1.1.86, 1.1.1.89 | contig_25_33382_32402 | -
(R)-2,3-Dihydroxy-3-methylpentanoate hydro-lyase | 2,3-Dihydroxy-3-methylvalerate => H2O + 3MOP | cytosol | 4.2.1.9 | contig_12_41137_39467 | -
dihydroxy-acid dehydratase (2,3-dihydroxy-3-methylpentanoate) | 2,3-Dihydroxy-3-methylvalerate => H2O + (R)-2-Oxo-3-methylpentanoate | cytosol | 4.2.1.9 | contig_12_41137_39467 | -
pyruvate:pyruvate acetaldehydetransferase (decarboxylating) | H+ + 2 Pyruvate => CO2 + (2S)-2-hydroxy-2-methyl-3-oxobutanoate | cytosol | 2.2.1.6, 4.1.3.18 | contig_12_39435_37777 | -

Subsystem: L-isoleucine biosynthesis II